One subsystem of Model Exported from COBRA Toolbox (emilpaulitz/PCM), a genome-scale metabolic model of an organism or community that the file does not name: 3 reactions and 2 genes.

reaction | equation | compartment | EC | gene rule | PMID
1D-myo-inositol-3-phosphate lyase (isomerizing) | D-Glucose 6-phosphate + 0.447002 prot_standard -> 1D-myo-Inositol 3-phosphate | chloroplast | 5.5.1.4 | - | -
1D-myo-inositol 3-phosphate phosphohydrolase | H2O, water + 1D-myo-Inositol 3-phosphate + 0.0419206 prot_Q94F00 -> Orthophosphate + 2 H+, proton + myo-Inositol | chloroplast | 3.1.3.25 | At1g31190 | -
1D-myo-inositol 3-phosphate phosphohydrolase | H2O, water + 1D-myo-Inositol 3-phosphate + 0.03963 prot_Q6NPM8 -> Orthophosphate + 2 H+, proton + myo-Inositol | chloroplast | 3.1.3.25 | At4g39120 | -

Subsystem: MetaCyc:myo-inositol biosynthesis